One subsystem of 762967.3 (emmamglass/ProbioticsAndWomensHealth), a genome-scale metabolic model of Sutterella parvirubra YIT 11816: 11 reactions and 7 genes.
The model file names no subsystems; reactions are grouped by the subsystem or pathway that their identifiers have in BiGG, VMH, KEGG or MetaCyc, so a group may be only a fragment of its pathway.
The model names genes by KEGG entries, such as sutt:SUTMEG_17250. These are probably homologs, not this organism's own genes.

reaction | equation | compartment | EC | gene rule | PMID
(2R,3S)-3-isopropylmalate:NAD+ oxidoreductase | 3-Isopropylmalate + NAD <=> 2-isopropyl-3-oxosuccinate + NADH + H+ | cytosol | 1.1.1.85 | sutt:SUTMEG_17250 | -
Isopropylmalate Isomerase | 3-Isopropylmalate <=> 2-Isopropylmaleate + H2O | cytosol | 4.2.1.33 | sutk:FG381_05145 or sutt:SUTMEG_17260 | -
Isopropylmalate Isomerase | 2-Isopropylmalate <=> H2O + 2-Isopropylmaleate | cytosol | 4.2.1.33 | sutk:FG381_05145 or sutt:SUTMEG_17260 | -
(R)-2-Methylmalate Hydro-Lyase | D-Citramalate <=> H2O + Citraconate | cytosol | 4.2.1.35 | sutk:FG381_05145 or sutt:SUTMEG_17260 | -
2-methylmaleate hydratase | Citraconate + H2O <=> D-erythro-3-Methylmalate | cytosol | - | sutk:FG381_05145 or sutt:SUTMEG_17260 | -
(2R,3S)-3-methylmalate:NAD+ oxidoreductase | D-erythro-3-Methylmalate + NAD => 2-Oxobutyrate + NADH + CO2 | cytosol | 1.1.1.85 | sutt:SUTMEG_17250 | -
Acetolactate Synthase | Pyruvate + H+ + 2-Oxobutyrate <=> CO2 + 2-Aceto-2-hydroxybutanoate | cytosol | 2.2.1.6 | rub:GBA63_11955 | -
Dihydroxy-Acid Dehydratase | 2,3-Dihydroxy-3-methylvalerate => H2O + 3MOP | cytosol | 4.2.1.9 | sutt:SUTMEG_08020 | -
(R)-2,3-Dihydroxy-3-methylbutanoate hydro-lyase | (2R)-2,3-dihydroxy-3-methylbutanoate => H2O + 3-Methyl-2-oxobutanoate | cytosol | 4.2.1.9 | sutt:SUTMEG_08020 | -
2-Isopropylmalate Synthase | H2O + Acetyl-CoA + 3-Methyl-2-oxobutanoate => CoA + H+ + 2-Isopropylmalate | cytosol | 2.3.3.13, 4.1.3.12 | sutk:FG381_05130 or sutt:SUTMEG_17240 | -
(S)-2-acetolactate pyruvate-lyase (carboxylating) | 2 Pyruvate + H+ => CO2 + (2S)-2-hydroxy-2-methyl-3-oxobutanoate | cytosol | 2.2.1.6, 4.1.3.18 | rub:GBA63_11955 | -

Subsystem: Valine, leucine and isoleucine biosynthesis